Metabolic pathways - Pseudomonas hormoni (part 2 of 7)
KEGG pathway phom01100
Organism: Pseudomonas hormoni (Prokaryotes > Bacteria > other Gammaproteobacteria > Pseudomonas)
Genes are placed on KEGG's reference pathway by orthology. The organism may not use every step.
Only part of this genome's gene assignments is listed here.

[Heme biosynthesis, plants and bacteria, glutamate => heme (module M00121, complete in this genome)]
5) Porphobilinogen <=> Hydroxymethylbilane. 4 Porphobilinogen + H2O <=> Hydroxymethylbilane + 4 Ammonia (R00084, EC 2.5.1.61). Catalysed by hydroxymethylbilane synthase: hemC (KJF94_25525).
6) Hydroxymethylbilane <=> Uroporphyrinogen III. Reaction R03165.
7) Uroporphyrinogen III <=> Coproporphyrinogen III. Uroporphyrinogen III <=> Coproporphyrinogen III + 4 CO2 (R03197, EC 4.1.1.37). Catalysed by uroporphyrinogen decarboxylase: hemE (KJF94_28610).
8) Coproporphyrinogen III <=> Protoporphyrinogen IX. Coproporphyrinogen III + Oxygen <=> Protoporphyrinogen IX + 2 CO2 + 2 H2O (R03220, EC 1.3.3.3). Catalysed by coproporphyrinogen III oxidase: hemF (KJF94_26675). Alternatively: Coproporphyrinogen III + 2 S-Adenosyl-L-methionine <=> Protoporphyrinogen IX + 2 CO2 + 2 L-Methionine + 2 5'-Deoxyadenosine (R06895, EC 1.3.98.3). Catalysed by oxygen-independent coproporphyrinogen III oxidase: hemN (KJF94_06110).
9) Protoporphyrinogen IX <=> Protoporphyrin. Protoporphyrinogen IX + 3 Acceptor <=> Protoporphyrin + 3 Reduced acceptor (R12605, EC 1.3.99.-). Catalysed by protoporphyrinogen IX oxidase: hemJ (KJF94_23710).
10) Protoporphyrin <=> Heme. Protoporphyrin + Fe2+ <=> Heme + 2 H+ (R00310, EC 4.98.1.1). Catalysed by protoporphyrin/coproporphyrin ferrochelatase: hemH (KJF94_21630).

[Lysine degradation, bacteria, L-lysine => glutarate => succinate/acetyl-CoA (module M00957, complete in this genome)]
1) L-Lysine <=> 5-Aminopentanamide. L-Lysine + Oxygen <=> 5-Aminopentanamide + CO2 + H2O (R00449, EC 1.13.12.2). Catalysed by lysine 2-monooxygenase: KJF94_23960.
2) 5-Aminopentanamide <=> 5-Aminopentanoate. 5-Aminopentanamide + H2O <=> 5-Aminopentanoate + Ammonia (R02273, EC 3.5.1.30). Catalysed by 5-aminopentanamidase: KJF94_23965.
3) 5-Aminopentanoate <=> 5-Oxopentanoate. 5-Aminopentanoate + 2-Oxoglutarate <=> 5-Oxopentanoate + L-Glutamate (R02274, EC 2.6.1.48). Catalysed by 5-aminovalerate/4-aminobutyrate aminotransferase: gabT (KJF94_27430).
4) 5-Oxopentanoate <=> Glutarate. 5-Oxopentanoate + NAD+ + H2O <=> Glutarate + NADH + H+ (R02401, EC 1.2.1.20). Catalysed by succinate-semialdehyde dehydrogenase / glutarate-semialdehyde dehydrogenase: KJF94_14525, gabD (KJF94_27425).
5) Glutarate + 2-Oxoglutarate <=> (S)-2-Hydroxyglutarate + Succinate. Reaction R12216.
6) (S)-2-Hydroxyglutarate <=> 2-Oxoglutarate. Reaction R12217.
7) From the product of step 4: Glutarate <=> Glutaryl-CoA. Glutarate + Succinyl-CoA <=> Glutaryl-CoA + Succinate (R13035, EC 2.8.3.-). Catalysed by glutaryl-CoA transferase: KJF94_27125.
8) Glutaryl-CoA <=> Crotonoyl-CoA. Glutaryl-CoA + Electron-transferring flavoprotein <=> Crotonoyl-CoA + Reduced electron-transferring flavoprotein + CO2 (R02488, EC 1.3.8.6). Catalysed by glutaryl-CoA dehydrogenase: KJF94_27120.
9) Crotonoyl-CoA <=> (S)-3-Hydroxybutanoyl-CoA. Reaction R03026 (KJF94_11770, KJF94_05550, fadB), as in step 26 of module M00087.
10) (S)-3-Hydroxybutanoyl-CoA <=> Acetoacetyl-CoA. Reaction R01975 (KJF94_05550, fadB), as in step 27 of module M00087.
11) Acetoacetyl-CoA <=> Acetyl-CoA. Reaction R00238 (KJF94_05545, KJF94_07950, KJF94_08240, KJF94_11045, KJF94_11780, KJF94_29875, fadA, KJF94_18000), as in step 28 of module M00087.

[Methylcitrate cycle (module M00982, complete in this genome)]
1) Oxaloacetate + Propanoyl-CoA <=> 2-Methylcitrate. 2-Methylcitrate + CoA <=> Propanoyl-CoA + Oxaloacetate + H2O (R00931, EC 2.3.3.5). Catalysed by 2-methylcitrate synthase: prpC.
2) 2-Methylcitrate <=> 2-Methyl-trans-aconitate. 2-Methylcitrate <=> 2-Methyl-trans-aconitate + H2O (R11263, EC 4.2.1.117). Catalysed by 2-methylcitrate dehydratase (2-methyl-trans-aconitate forming): acnD (KJF94_05725).
3) 2-Methyl-trans-aconitate <=> (Z)-But-2-ene-1,2,3-tricarboxylate (R11264, EC 5.3.3.-). Catalysed by 2-methylaconitate isomerase: prpF (KJF94_05730).
Alternative to steps 2-3: 2-Methylcitrate <=> (Z)-But-2-ene-1,2,3-tricarboxylate. 2-Methylcitrate <=> (Z)-But-2-ene-1,2,3-tricarboxylate + H2O (R04424, EC 4.2.1.79). Catalysed by 2-methylcitrate dehydratase: prpD (KJF94_05735).
4) (Z)-But-2-ene-1,2,3-tricarboxylate <=> (2S,3R)-3-Hydroxybutane-1,2,3-tricarboxylate. (2S,3R)-3-Hydroxybutane-1,2,3-tricarboxylate <=> (Z)-But-2-ene-1,2,3-tricarboxylate + H2O (R04425, EC 4.2.1.99). Catalysed by aconitate hydratase 2 / 2-methylisocitrate dehydratase: acnB; aconitate hydratase A / 2-methylisocitrate dehydratase: acnA.
5) (2S,3R)-3-Hydroxybutane-1,2,3-tricarboxylate <=> Succinate. (2S,3R)-3-Hydroxybutane-1,2,3-tricarboxylate <=> Pyruvate + Succinate (R00409, EC 4.1.3.30). Catalysed by isocitrate/methylisocitrate lyase: aceA (KJF94_15540); methylisocitrate lyase: prpB (KJF94_05715).
6) Succinate <=> Fumarate. Reaction R02164 (KJF94_05060, KJF94_05065, sdhC, sdhD), as in step 8 of module M00009.
7) Fumarate <=> (S)-Malate. Reaction R01082 (KJF94_20460, KJF94_01065, KJF94_17985), as in step 9 of module M00009.
8) (S)-Malate <=> Oxaloacetate. Reaction R00361 (mqo), as in step 10 of module M00009.

[Deoxyribonucleotide biosynthesis, ADP/GDP/CDP/UDP => dATP/dGTP/dCTP/dUTP (module M00053, complete in this genome)]
1) ADP <=> dADP. dADP + Thioredoxin disulfide + H2O <=> Thioredoxin + ADP (R02017, EC 1.17.4.1). Catalysed by ribonucleoside-diphosphate reductase alpha chain: KJF94_19320; ribonucleoside-diphosphate reductase beta chain: KJF94_19555.
2) dADP <=> dATP. ATP + dADP <=> ADP + dATP (R01137, EC 2.7.4.6). Catalysed by nucleoside-diphosphate kinase: ndk (KJF94_01950).
3) New starting compound: GDP <=> dGDP. dGDP + Thioredoxin disulfide + H2O <=> GDP + Thioredoxin (R02019, EC 1.17.4.1). Catalysed by ribonucleoside-diphosphate reductase alpha chain: KJF94_19320; ribonucleoside-diphosphate reductase beta chain: KJF94_19555.
4) dGDP <=> dGTP. ATP + dGDP <=> ADP + dGTP (R01857, EC 2.7.4.6). Catalysed by nucleoside-diphosphate kinase: ndk.
5) New starting compound: CDP <=> dCDP. dCDP + Thioredoxin disulfide + H2O <=> Thioredoxin + CDP (R02024, EC 1.17.4.1). Catalysed by ribonucleoside-diphosphate reductase alpha chain: KJF94_19320; ribonucleoside-diphosphate reductase beta chain: KJF94_19555.
6) dCDP <=> dCTP. ATP + dCDP <=> ADP + dCTP (R02326, EC 2.7.4.6). Catalysed by nucleoside-diphosphate kinase: ndk.
7) New starting compound: UDP <=> dUDP. dUDP + Thioredoxin disulfide + H2O <=> Thioredoxin + UDP (R02018, EC 1.17.4.1). Catalysed by ribonucleoside-diphosphate reductase alpha chain: KJF94_19320; ribonucleoside-diphosphate reductase beta chain: KJF94_19555.
8) dUDP <=> dUTP. ATP + dUDP <=> ADP + dUTP (R02331, EC 2.7.4.6). Catalysed by nucleoside-diphosphate kinase: ndk.

[Methionine salvage pathway (module M00034, complete in this genome)]
1) L-Methionine <=> S-Adenosyl-L-methionine. Orthophosphate + Diphosphate + S-Adenosyl-L-methionine <=> ATP + L-Methionine + H2O (R00177, EC 2.5.1.6). Catalysed by S-adenosylmethionine synthetase: metK (KJF94_24480).
2) S-Adenosyl-L-methionine <=> S-Adenosylmethioninamine. S-Adenosyl-L-methionine + H+ <=> S-Adenosylmethioninamine + CO2 (R00178, EC 4.1.1.50). Catalysed by S-adenosylmethionine decarboxylase: speD (KJF94_23740).
3) S-Adenosylmethioninamine <=> 5'-Methylthioadenosine. S-Adenosylmethioninamine + Putrescine <=> 5'-Methylthioadenosine + Spermidine (R01920, EC 2.5.1.16). Catalysed by spermidine synthase: speE (KJF94_05510).
4) 5'-Methylthioadenosine <=> 5-Methylthio-D-ribose. Reaction R01401.
5) 5-Methylthio-D-ribose <=> S-Methyl-5-thio-D-ribose 1-phosphate. Reaction R04143.
Alternative to steps 4-5: 5'-Methylthioadenosine <=> S-Methyl-5-thio-D-ribose 1-phosphate. 5'-Methylthioadenosine + Orthophosphate <=> Adenine + S-Methyl-5-thio-D-ribose 1-phosphate (R01402, EC 2.4.2.28). Catalysed by purine-nucleoside/S-methyl-5'-thioadenosine phosphorylase / adenosine deaminase: pgeF (KJF94_22375).
6) S-Methyl-5-thio-D-ribose 1-phosphate <=> S-Methyl-5-thio-D-ribulose 1-phosphate (R04420, EC 5.3.1.23). Catalysed by methylthioribose-1-phosphate isomerase: mtnA (KJF94_05340).
7) S-Methyl-5-thio-D-ribulose 1-phosphate <=> 2,3-Diketo-5-methylthiopentyl-1-phosphate. Reaction R07392.
8) 2,3-Diketo-5-methylthiopentyl-1-phosphate <=> 2-Hydroxy-3-keto-5-methylthiopentenyl-1-phosphate. Reaction R07393.
9) 2-Hydroxy-3-keto-5-methylthiopentenyl-1-phosphate <=> 1,2-Dihydroxy-5-(methylthio)pent-1-en-3-one. Reaction R07394.
Alternative to steps 8-9: 2,3-Diketo-5-methylthiopentyl-1-phosphate <=> 1,2-Dihydroxy-5-(methylthio)pent-1-en-3-one. 2,3-Diketo-5-methylthiopentyl-1-phosphate + H2O <=> 1,2-Dihydroxy-5-(methylthio)pent-1-en-3-one + Orthophosphate (R07395, EC 3.1.3.77). Catalysed by enolase-phosphatase E1: mtnC (KJF94_15725).
10) 1,2-Dihydroxy-5-(methylthio)pent-1-en-3-one <=> 4-Methylthio-2-oxobutanoic acid. 1,2-Dihydroxy-5-(methylthio)pent-1-en-3-one + Oxygen <=> 4-Methylthio-2-oxobutanoic acid + Formate (R07364, EC 1.13.11.54). Catalysed by 1,2-dihydroxy-3-keto-5-methylthiopentene dioxygenase: KJF94_15730.
11) 4-Methylthio-2-oxobutanoic acid <=> L-Methionine. 4-Methylthio-2-oxobutanoic acid + L-Glutamate <=> L-Methionine + 2-Oxoglutarate (R07396, EC 2.6.1.57). Catalysed by aromatic-amino-acid transaminase: KJF94_06565.

[Gluconeogenesis, oxaloacetate => fructose-6P (module M00003, complete in this genome)]
1) Oxaloacetate <=> Phosphoenolpyruvate. ATP + Oxaloacetate <=> ADP + Phosphoenolpyruvate + CO2 (R00341, EC 4.1.1.49). Catalysed by phosphoenolpyruvate carboxykinase (ATP): KJF94_27740.
2) Phosphoenolpyruvate <=> 2-Phospho-D-glycerate. 2-Phospho-D-glycerate <=> Phosphoenolpyruvate + H2O (R00658, EC 4.2.1.11). Catalysed by enolase 1/2/3: eno (KJF94_02660).
3) 2-Phospho-D-glycerate <=> 3-Phospho-D-glycerate (R01518, EC 5.4.2.12). Catalysed by 2,3-bisphosphoglycerate-independent phosphoglycerate mutase: gpmI (KJF94_28210).
4) 3-Phospho-D-glycerate <=> 3-Phospho-D-glyceroyl phosphate. ATP + 3-Phospho-D-glycerate <=> ADP + 3-Phospho-D-glyceroyl phosphate (R01512, EC 2.7.2.3). Catalysed by phosphoglycerate kinase: KJF94_24460.
5) 3-Phospho-D-glyceroyl phosphate <=> D-Glyceraldehyde 3-phosphate. D-Glyceraldehyde 3-phosphate + Orthophosphate + NAD+ <=> 3-Phospho-D-glyceroyl phosphate + NADH + H+ (R01061, EC 1.2.1.12). Catalysed by glyceraldehyde 3-phosphate dehydrogenase (phosphorylating): KJF94_06345, gap (KJF94_20010).
6) D-Glyceraldehyde 3-phosphate <=> Glycerone phosphate (R01015, EC 5.3.1.1). Catalysed by triosephosphate isomerase (TIM): tpiA (KJF94_00425).
7) Glycerone phosphate + D-Glyceraldehyde 3-phosphate <=> D-Fructose 1,6-bisphosphate. D-Fructose 1,6-bisphosphate <=> Glycerone phosphate + D-Glyceraldehyde 3-phosphate (R01068, EC 4.1.2.13). Catalysed by fructose-bisphosphate aldolase, class II: fba (KJF94_24445).
8) D-Fructose 1,6-bisphosphate <=> D-Fructose 6-phosphate. D-Fructose 1,6-bisphosphate + H2O <=> D-Fructose 6-phosphate + Orthophosphate (R00762, EC 3.1.3.11). Catalysed by fructose-1,6-bisphosphatase I: KJF94_28295.

[PreQ1 biosynthesis, GTP => 7-Aminomethyl-7-deazaguanine (module M00988, complete in this genome)]
1) GTP <=> Formamidopyrimidine nucleoside triphosphate. GTP + H2O <=> Formamidopyrimidine nucleoside triphosphate (R00428, EC 3.5.4.16). Catalysed by GTP cyclohydrolase IA: folE (KJF94_01280), folE (KJF94_08795), folE (KJF94_15780); GTP cyclohydrolase IB: KJF94_26350.
2) Formamidopyrimidine nucleoside triphosphate <=> 2,5-Diaminopyrimidine nucleoside triphosphate. Formamidopyrimidine nucleoside triphosphate + H2O <=> 2,5-Diaminopyrimidine nucleoside triphosphate + Formate (R05046, EC 3.5.4.16). Catalysed by GTP cyclohydrolase IA: folE; GTP cyclohydrolase IB: KJF94_26350.
3) 2,5-Diaminopyrimidine nucleoside triphosphate <=> 2,5-Diamino-6-(5'-triphosphoryl-3',4'-trihydroxy-2'-oxopentyl)-amino-4-oxopyrimidine (R05048, EC 3.5.4.16). Catalysed by GTP cyclohydrolase IA: folE; GTP cyclohydrolase IB: KJF94_26350.
4) 2,5-Diamino-6-(5'-triphosphoryl-3',4'-trihydroxy-2'-oxopentyl)-amino-4-oxopyrimidine <=> 7,8-Dihydroneopterin 3'-triphosphate. 7,8-Dihydroneopterin 3'-triphosphate + H2O <=> 2,5-Diamino-6-(5'-triphosphoryl-3',4'-trihydroxy-2'-oxopentyl)-amino-4-oxopyrimidine (R04639, EC 3.5.4.16). Catalysed by GTP cyclohydrolase IA: folE; GTP cyclohydrolase IB: KJF94_26350.
5) 7,8-Dihydroneopterin 3'-triphosphate <=> 6-Carboxy-5,6,7,8-tetrahydropterin. 7,8-Dihydroneopterin 3'-triphosphate + H2O <=> 6-Carboxy-5,6,7,8-tetrahydropterin + Acetaldehyde + Triphosphate (R09959, EC 4.1.2.50). Catalysed by 6-pyruvoyltetrahydropterin/6-carboxytetrahydropterin synthase: queD (KJF94_16915).
6) 6-Carboxy-5,6,7,8-tetrahydropterin <=> 7-Carboxy-7-carbaguanine. 6-Carboxy-5,6,7,8-tetrahydropterin <=> 7-Carboxy-7-carbaguanine + Ammonia (R10002, EC 4.3.99.3). Catalysed by 7-carboxy-7-deazaguanine synthase: queE (KJF94_20200).
7) 7-Carboxy-7-carbaguanine <=> 7-Cyano-7-carbaguanine. 2 ATP + Ammonia + 7-Carboxy-7-carbaguanine <=> 2 AMP + 2 Diphosphate + 7-Cyano-7-carbaguanine (R09978, EC 6.3.4.20). Catalysed by 7-cyano-7-deazaguanine synthase: queC (KJF94_20195).
8) 7-Cyano-7-carbaguanine <=> 7-Aminomethyl-7-carbaguanine. 7-Aminomethyl-7-carbaguanine + 2 NADP+ <=> 7-Cyano-7-carbaguanine + 2 NADPH + 2 H+ (R07605, EC 1.7.1.13). Catalysed by 7-cyano-7-deazaguanine reductase: queF (KJF94_06410).

[Leucine degradation, leucine => acetoacetate + acetyl-CoA (module M00036, complete in this genome)]
1) L-Leucine <=> 4-Methyl-2-oxopentanoate. L-Leucine + 2-Oxoglutarate <=> 4-Methyl-2-oxopentanoate + L-Glutamate (R01090, EC 2.6.1.42). Catalysed by branched-chain amino acid aminotransferase: KJF94_01675, KJF94_12865.
2) 4-Methyl-2-oxopentanoate + Enzyme N6-(lipoyl)lysine => [Dihydrolipoyllysine-residue (2-methylpropanoyl)transferase] S-(3-methylbutanoyl)dihydrolipoyllysine. 4-Methyl-2-oxopentanoate + Thiamin diphosphate <=> 3-Methyl-1-hydroxybutyl-ThPP + CO2 (R07601, EC 1.2.4.4). Catalysed by 2-oxoisovalerate dehydrogenase E1 component subunit beta: KJF94_12850. Then: 3-Methyl-1-hydroxybutyl-ThPP + Enzyme N6-(lipoyl)lysine <=> [Dihydrolipoyllysine-residue (2-methylpropanoyl)transferase] S-(3-methylbutanoyl)dihydrolipoyllysine + Thiamin diphosphate (R07602, EC 1.2.4.4). Catalysed by 2-oxoisovalerate dehydrogenase E1 component subunit beta: KJF94_12850.
3) [Dihydrolipoyllysine-residue (2-methylpropanoyl)transferase] S-(3-methylbutanoyl)dihydrolipoyllysine <=> 3-Methylbutanoyl-CoA + Enzyme N6-(dihydrolipoyl)lysine. 3-Methylbutanoyl-CoA + Enzyme N6-(dihydrolipoyl)lysine <=> CoA + [Dihydrolipoyllysine-residue (2-methylpropanoyl)transferase] S-(3-methylbutanoyl)dihydrolipoyllysine (R04097, EC 2.3.1.168). Catalysed by 2-oxoisovalerate dehydrogenase E2 component (dihydrolipoyl transacylase): KJF94_12855.
4) Enzyme N6-(dihydrolipoyl)lysine <=> Enzyme N6-(lipoyl)lysine. Reaction R07618 (lpdA), as in step 6 of module M00009.
5) From the product of step 3: 3-Methylbutanoyl-CoA <=> 3-Methylcrotonyl-CoA. Reaction R04095.
6) 3-Methylcrotonyl-CoA <=> 3-Methylglutaconyl-CoA. Reaction R04138.
7) 3-Methylglutaconyl-CoA <=> (S)-3-Hydroxy-3-methylglutaryl-CoA. (S)-3-Hydroxy-3-methylglutaryl-CoA <=> 3-Methylglutaconyl-CoA + H2O (R02085, EC 4.2.1.18). Catalysed by methylglutaconyl-CoA hydratase: KJF94_16325.
8) (S)-3-Hydroxy-3-methylglutaryl-CoA <=> Acetoacetate. (S)-3-Hydroxy-3-methylglutaryl-CoA <=> Acetyl-CoA + Acetoacetate (R01360, EC 4.1.3.4). Catalysed by hydroxymethylglutaryl-CoA lyase: KJF94_03525, KJF94_16305.

[Riboflavin biosynthesis, plants and bacteria, GTP => riboflavin/FMN/FAD (module M00125, complete in this genome)]
1) GTP <=> 2,5-Diamino-6-(5-phospho-D-ribosylamino)pyrimidin-4(3H)-one. GTP + 4 H2O <=> Formate + 2,5-Diamino-6-(5-phospho-D-ribosylamino)pyrimidin-4(3H)-one + 2 Orthophosphate (R00425, EC 3.5.4.25). Catalysed by GTP cyclohydrolase II: ribA (KJF94_23190); 3,4-dihydroxy 2-butanone 4-phosphate synthase / GTP cyclohydrolase II: ribB (KJF94_23220).
2) 2,5-Diamino-6-(5-phospho-D-ribosylamino)pyrimidin-4(3H)-one <=> 5-Amino-6-(5'-phosphoribosylamino)uracil. 2,5-Diamino-6-(5-phospho-D-ribosylamino)pyrimidin-4(3H)-one + H2O <=> 5-Amino-6-(5'-phosphoribosylamino)uracil + Ammonia (R03459, EC 3.5.4.26). Catalysed by diaminohydroxyphosphoribosylaminopyrimidine deaminase / 5-amino-6-(5-phosphoribosylamino)uracil reductase: ribD (KJF94_23230).
3) 5-Amino-6-(5'-phosphoribosylamino)uracil <=> 5-Amino-6-(5'-phospho-D-ribitylamino)uracil. 5-Amino-6-(5'-phospho-D-ribitylamino)uracil + NADP+ <=> 5-Amino-6-(5'-phosphoribosylamino)uracil + NADPH + H+ (R03458, EC 1.1.1.193). Catalysed by diaminohydroxyphosphoribosylaminopyrimidine deaminase / 5-amino-6-(5-phosphoribosylamino)uracil reductase: ribD.
4) 5-Amino-6-(5'-phospho-D-ribitylamino)uracil <=> 5-Amino-6-(1-D-ribitylamino)uracil. Reaction R07280.
5) New starting compound: D-Ribulose 5-phosphate <=> L-3,4-Dihydroxybutan-2-one 4-phosphate. D-Ribulose 5-phosphate <=> L-3,4-Dihydroxybutan-2-one 4-phosphate + Formate (R07281, EC 4.1.99.12). Catalysed by 3,4-dihydroxy 2-butanone 4-phosphate synthase / GTP cyclohydrolase II: ribB.
6) 5-Amino-6-(1-D-ribitylamino)uracil + L-3,4-Dihydroxybutan-2-one 4-phosphate <=> 6,7-Dimethyl-8-(D-ribityl)lumazine. Reaction R04457.
7) 6,7-Dimethyl-8-(D-ribityl)lumazine <=> Riboflavin. Reaction R00066.
8) Riboflavin <=> FMN. ATP + Riboflavin <=> ADP + FMN (R00549, EC 2.7.1.26). Catalysed by riboflavin kinase / FMN adenylyltransferase: ribF (KJF94_22465).
9) FMN <=> FAD. ATP + FMN <=> Diphosphate + FAD (R00161, EC 2.7.7.2). Catalysed by riboflavin kinase / FMN adenylyltransferase: ribF.

[Histidine biosynthesis, PRPP => histidine (module M00026, complete in this genome)]
1) 5-Phospho-alpha-D-ribose 1-diphosphate <=> 1-(5-Phospho-D-ribosyl)-ATP. Reaction R01071.
2) 1-(5-Phospho-D-ribosyl)-ATP <=> Phosphoribosyl-AMP. Reaction R04035.
3) Phosphoribosyl-AMP <=> 5-(5-Phospho-D-ribosylaminoformimino)-1-(5-phosphoribosyl)-imidazole-4-carboxamide. Phosphoribosyl-AMP + H2O <=> 5-(5-Phospho-D-ribosylaminoformimino)-1-(5-phosphoribosyl)-imidazole-4-carboxamide (R04037, EC 3.5.4.19). Catalysed by phosphoribosyl-AMP cyclohydrolase: hisI (KJF94_28455).
4) 5-(5-Phospho-D-ribosylaminoformimino)-1-(5-phosphoribosyl)-imidazole-4-carboxamide <=> N-(5'-Phospho-D-1'-ribulosylformimino)-5-amino-1-(5''-phospho-D-ribosyl)-4-imidazolecarboxamide (R04640, EC 5.3.1.16). Catalysed by phosphoribosylformimino-5-aminoimidazole carboxamide ribotide isomerase: hisA (KJF94_28175).
5) N-(5'-Phospho-D-1'-ribulosylformimino)-5-amino-1-(5''-phospho-D-ribosyl)-4-imidazolecarboxamide <=> D-erythro-1-(Imidazol-4-yl)glycerol 3-phosphate. N-(5'-Phospho-D-1'-ribulosylformimino)-5-amino-1-(5''-phospho-D-ribosyl)-4-imidazolecarboxamide + L-Glutamine <=> D-erythro-1-(Imidazol-4-yl)glycerol 3-phosphate + 1-(5'-Phosphoribosyl)-5-amino-4-imidazolecarboxamide + L-Glutamate (R04558, EC 4.3.2.10). Catalysed by imidazole glycerol-phosphate synthase subunit HisF: hisF (KJF94_28180); imidazole glycerol-phosphate synthase subunit HisH: hisH (KJF94_22270), hisH (KJF94_22295), hisH (KJF94_28165).
6) D-erythro-1-(Imidazol-4-yl)glycerol 3-phosphate <=> 3-(Imidazol-4-yl)-2-oxopropyl phosphate. D-erythro-1-(Imidazol-4-yl)glycerol 3-phosphate <=> 3-(Imidazol-4-yl)-2-oxopropyl phosphate + H2O (R03457, EC 4.2.1.19). Catalysed by imidazoleglycerol-phosphate dehydratase: hisB (KJF94_28160).
7) 3-(Imidazol-4-yl)-2-oxopropyl phosphate <=> L-Histidinol phosphate. Reaction R03243.
8) L-Histidinol phosphate <=> L-Histidinol. Reaction R03013.
9) L-Histidinol <=> L-Histidinal. L-Histidinol + NAD+ <=> L-Histidinal + NADH + H+ (R03012, EC 1.1.1.23). Catalysed by histidinol dehydrogenase: hisD (KJF94_01175).
10) L-Histidinal <=> L-Histidine. L-Histidinal + H2O + NAD+ <=> L-Histidine + NADH + H+ (R01163, EC 1.1.1.23). Catalysed by histidinol dehydrogenase: hisD.

[Ornithine biosynthesis, glutamate => ornithine (module M00028, complete in this genome)]
1) L-Glutamate <=> N-Acetyl-L-glutamate. Acetyl-CoA + L-Glutamate <=> CoA + N-Acetyl-L-glutamate (R00259, EC 2.3.1.1). Catalysed by glutamate N-acetyltransferase / amino-acid N-acetyltransferase: argJ (KJF94_20335); amino-acid N-acetyltransferase: argA (KJF94_25200).
2) N-Acetyl-L-glutamate <=> N-Acetyl-L-glutamate 5-phosphate. ATP + N-Acetyl-L-glutamate <=> ADP + N-Acetyl-L-glutamate 5-phosphate (R02649, EC 2.7.2.8). Catalysed by acetylglutamate kinase: argB (KJF94_25780).
3) N-Acetyl-L-glutamate 5-phosphate <=> N-Acetyl-L-glutamate 5-semialdehyde. N-Acetyl-L-glutamate 5-semialdehyde + Orthophosphate + NADP+ <=> N-Acetyl-L-glutamate 5-phosphate + NADPH + H+ (R03443, EC 1.2.1.38). Catalysed by N-acetyl-gamma-glutamyl-phosphate reductase: argC (KJF94_23705).
4) N-Acetyl-L-glutamate 5-semialdehyde <=> N-Acetylornithine. N-Acetylornithine + 2-Oxoglutarate <=> N-Acetyl-L-glutamate 5-semialdehyde + L-Glutamate (R02283, EC 2.6.1.11). Catalysed by acetylornithine/N-succinyldiaminopimelate aminotransferase: KJF94_24010.
5) N-Acetylornithine <=> L-Ornithine. N-Acetylornithine + H2O <=> Acetate + L-Ornithine (R00669, EC 3.5.1.16). Catalysed by acetylornithine deacetylase: argE (KJF94_13580), argE (KJF94_25205). Alternatively: N-Acetylornithine + L-Glutamate <=> L-Ornithine + N-Acetyl-L-glutamate (R02282, EC 2.3.1.35). Catalysed by glutamate N-acetyltransferase / amino-acid N-acetyltransferase: argJ.

[Pyrimidine degradation, uracil => beta-alanine, thymine => 3-aminoisobutanoate (module M00046, complete in this genome)]
1) Uracil <=> 5,6-Dihydrouracil. 5,6-Dihydrouracil + NAD+ <=> Uracil + NADH + H+ (R00977, EC 1.3.1.1). Catalysed by dihydropyrimidine dehydrogenase (NAD+) subunit PreT: KJF94_12675; dihydropyrimidine dehydrogenase (NAD+) subunit PreA: preA (KJF94_12680).
2) 5,6-Dihydrouracil <=> 3-Ureidopropionate. 5,6-Dihydrouracil + H2O <=> 3-Ureidopropionate (R02269, EC 3.5.2.2). Catalysed by dihydropyrimidinase: hydA (KJF94_12670).
3) 3-Ureidopropionate <=> beta-Alanine. 3-Ureidopropionate + H2O <=> beta-Alanine + CO2 + Ammonia (R00905, EC 3.5.1.6). Catalysed by beta-ureidopropionase / N-carbamoyl-L-amino-acid hydrolase: KJF94_12660, KJF94_17290.
4) New starting compound: Thymine <=> (R)-5,6-Dihydrothymine. (R)-5,6-Dihydrothymine + NAD+ <=> Thymine + NADH + H+ (R11026, EC 1.3.1.1). Catalysed by dihydropyrimidine dehydrogenase (NAD+) subunit PreT: KJF94_12675; dihydropyrimidine dehydrogenase (NAD+) subunit PreA: preA.
5) (R)-5,6-Dihydrothymine <=> (R)-3-Ureidoisobutyrate. (R)-5,6-Dihydrothymine + H2O <=> (R)-3-Ureidoisobutyrate (R03055, EC 3.5.2.2). Catalysed by dihydropyrimidinase: hydA.
6) (R)-3-Ureidoisobutyrate <=> (R)-3-Amino-2-methylpropanoate. (R)-3-Ureidoisobutyrate + H2O <=> (R)-3-Amino-2-methylpropanoate + CO2 + Ammonia (R04666, EC 3.5.1.6). Catalysed by beta-ureidopropionase / N-carbamoyl-L-amino-acid hydrolase: KJF94_12660, KJF94_17290.

[Cobalamin biosynthesis, cobyrinate a,c-diamide => cobalamin (module M00122, complete in this genome)]
1) Cob(II)yrinate a,c diamide <=> Adenosyl cobyrinate a,c diamide. 2 ATP + 2 Cob(II)yrinate a,c diamide + [Reduced NADPH---hemoprotein reductase] <=> 2 Triphosphate + 2 Adenosyl cobyrinate a,c diamide + [Oxidized NADPH---hemoprotein reductase] (R12184, EC 2.5.1.17). Catalysed by cob(I)alamin adenosyltransferase: cobO (KJF94_05195).
2) Adenosyl cobyrinate a,c diamide <=> Adenosyl cobyrinate hexaamide. Reaction R05225.
3) Adenosyl cobyrinate hexaamide <=> Adenosyl cobinamide. Reaction R07302.
4) Adenosyl cobinamide <=> Adenosyl cobinamide phosphate. Adenosyl cobinamide + ATP <=> Adenosyl cobinamide phosphate + ADP (R05221, EC 2.7.1.156). Catalysed by adenosylcobinamide kinase / adenosylcobinamide-phosphate guanylyltransferase: cobU (KJF94_05225). Alternatively: Adenosyl cobinamide + GTP <=> Adenosyl cobinamide phosphate + GDP (R06558, EC 2.7.1.156). Catalysed by adenosylcobinamide kinase / adenosylcobinamide-phosphate guanylyltransferase: cobU.
5) Adenosyl cobinamide phosphate <=> Adenosine-GDP-cobinamide. Adenosyl cobinamide phosphate + GTP <=> Adenosine-GDP-cobinamide + Diphosphate (R05222, EC 2.7.7.62). Catalysed by adenosylcobinamide kinase / adenosylcobinamide-phosphate guanylyltransferase: cobU.
6) New starting compound: Dimethylbenzimidazole <=> N1-(5-Phospho-alpha-D-ribosyl)-5,6-dimethylbenzimidazole. Nicotinate D-ribonucleotide + Dimethylbenzimidazole <=> Nicotinate + N1-(5-Phospho-alpha-D-ribosyl)-5,6-dimethylbenzimidazole + H+ (R04148, EC 2.4.2.21). Catalysed by nicotinate-nucleotide--dimethylbenzimidazole phosphoribosyltransferase: cobT (KJF94_05230).
7) N1-(5-Phospho-alpha-D-ribosyl)-5,6-dimethylbenzimidazole <=> alpha-Ribazole. N1-(5-Phospho-alpha-D-ribosyl)-5,6-dimethylbenzimidazole + H2O <=> alpha-Ribazole + Orthophosphate (R04594, EC 3.1.3.73). Catalysed by alpha-ribazole phosphatase: KJF94_05235.
8) Adenosine-GDP-cobinamide + alpha-Ribazole <=> Cobamide coenzyme. Reaction R05223.

[Pimeloyl-ACP biosynthesis, BioC-BioH pathway, malonyl-ACP => pimeloyl-ACP (module M00572, complete in this genome)]
1) Malonyl-[acyl-carrier protein] <=> Malonyl-[acp] methyl ester. S-Adenosyl-L-methionine + Malonyl-[acyl-carrier protein] <=> S-Adenosyl-L-homocysteine + Malonyl-[acp] methyl ester (R09543, EC 2.1.1.197). Catalysed by malonyl-CoA O-methyltransferase: bioC (KJF94_24050).
2) Malonyl-[acp] methyl ester <=> 3-Ketoglutaryl-[acp] methyl ester. Reaction R10115.
3) 3-Ketoglutaryl-[acp] methyl ester <=> 3-Hydroxyglutaryl-[acp] methyl ester. 3-Ketoglutaryl-[acp] methyl ester + NADPH + H+ <=> 3-Hydroxyglutaryl-[acp] methyl ester + NADP+ (R10116, EC 1.1.1.100). Catalysed by 3-oxoacyl-[acyl-carrier protein] reductase: KJF94_14430, fabG.
4) 3-Hydroxyglutaryl-[acp] methyl ester <=> Enoylglutaryl-[acp] methyl ester. 3-Hydroxyglutaryl-[acp] methyl ester <=> Enoylglutaryl-[acp] methyl ester + H2O (R10117, EC 4.2.1.59). Catalysed by 3-hydroxyacyl-[acyl-carrier-protein] dehydratase: fabZ.
5) Enoylglutaryl-[acp] methyl ester <=> Glutaryl-[acp] methyl ester. Reaction R10118.
6) Glutaryl-[acp] methyl ester <=> 3-Ketopimeloyl-[acp] methyl ester. Reaction R10119.
7) 3-Ketopimeloyl-[acp] methyl ester <=> 3-Hydroxypimeloyl-[acp] methyl ester. 3-Ketopimeloyl-[acp] methyl ester + NADPH + H+ <=> 3-Hydroxypimeloyl-[acp] methyl ester + NADP+ (R10120, EC 1.1.1.100). Catalysed by 3-oxoacyl-[acyl-carrier protein] reductase: KJF94_14430, fabG.
8) 3-Hydroxypimeloyl-[acp] methyl ester <=> Enoylpimeloyl-[acp] methyl ester. 3-Hydroxypimeloyl-[acp] methyl ester <=> Enoylpimeloyl-[acp] methyl ester + H2O (R10121, EC 4.2.1.59). Catalysed by 3-hydroxyacyl-[acyl-carrier-protein] dehydratase: fabZ.
9) Enoylpimeloyl-[acp] methyl ester <=> Pimeloyl-[acyl-carrier protein] methyl ester. Reaction R10122.
10) Pimeloyl-[acyl-carrier protein] methyl ester <=> Pimeloyl-[acyl-carrier protein]. Pimeloyl-[acyl-carrier protein] methyl ester + H2O <=> Pimeloyl-[acyl-carrier protein] + Methanol (R09725, EC 3.1.1.85). Catalysed by pimeloyl-[acyl-carrier protein] methyl ester esterase: KJF94_24055.

[Betaine degradation, bacteria, betaine => pyruvate (module M00975, complete in this genome)]
1) Betaine <=> N,N-Dimethylglycine. Betaine + NADH + H+ + Oxygen <=> N,N-Dimethylglycine + NAD+ + Formaldehyde + H2O (R13016, EC 1.14.13.251). Catalysed by glycine betaine monooxygenase A: gbcA (KJF94_24250); glycine betaine monooxygenase B: gbcB (KJF94_24245).
2) N,N-Dimethylglycine <=> Sarcosine. N,N-Dimethylglycine + 2 Oxidized ferredoxin + H2O <=> Sarcosine + Formaldehyde + 2 Reduced ferredoxin + 2 H+ (R13028, EC 1.5.7.3). Catalysed by N,N-dimethylglycine/sarcosine dehydrogenase: dgcA (KJF94_24280); N,N-dimethylglycine/sarcosine dehydrogenase ferredoxin subunit: dgcB (KJF94_24275).
3) Sarcosine <=> Glycine. Sarcosine + H2O + Oxygen <=> Glycine + Formaldehyde + Hydrogen peroxide (R00610, EC 1.5.3.1). Catalysed by sarcosine oxidase: solA (KJF94_15270); sarcosine oxidase, subunit gamma: soxG (KJF94_24205). Alternatively: Sarcosine + Tetrahydrofolate + Oxygen <=> Glycine + 5,10-Methylenetetrahydrofolate + Hydrogen peroxide (R12967, EC 1.5.3.24). Catalysed by sarcosine oxidase, subunit gamma: soxG. Alternatively: Sarcosine + 2 Oxidized ferredoxin + H2O <=> Glycine + Formaldehyde + 2 Reduced ferredoxin + 2 H+ (R13029, EC 1.5.7.3). Catalysed by N,N-dimethylglycine/sarcosine dehydrogenase: dgcA; N,N-dimethylglycine/sarcosine dehydrogenase ferredoxin subunit: dgcB.
4) Glycine <=> L-Serine. Reaction R00945.
5) L-Serine <=> Pyruvate. L-Serine <=> Pyruvate + Ammonia (R00220, EC 4.3.1.19). Catalysed by threonine dehydratase: KJF94_13370, ilvA (KJF94_25010).

[Adenine ribonucleotide degradation, AMP => Urate (module M00958, complete in this genome)]
1) AMP <=> IMP. Reaction R00181.
2) IMP <=> Inosine. IMP + H2O <=> Inosine + Orthophosphate (R01126, EC 3.1.3.5, 3.1.3.-). Catalysed by 5'-nucleotidase: KJF94_16205; 5'/3'-nucleotidase: surE (KJF94_02700); GMP/IMP 5'-nucleotidase: yrfG (KJF94_27805).
3) From the substrate of step 1: AMP <=> Adenosine. AMP + H2O <=> Adenosine + Orthophosphate (R00183, EC 3.1.3.5). Catalysed by 5'-nucleotidase: KJF94_16205; 5'/3'-nucleotidase: surE.
4) Adenosine <=> Inosine. Adenosine + H2O <=> Inosine + Ammonia (R01560, EC 3.5.4.4). Catalysed by purine-nucleoside/S-methyl-5'-thioadenosine phosphorylase / adenosine deaminase: pgeF.
5) Inosine <=> Hypoxanthine. Inosine + Orthophosphate <=> Hypoxanthine + alpha-D-Ribose 1-phosphate (R01863, EC 2.4.2.1). Catalysed by purine-nucleoside/S-methyl-5'-thioadenosine phosphorylase / adenosine deaminase: pgeF; purine/pyrimidine-nucleoside phosphorylase: KJF94_17640.
6) Hypoxanthine <=> Xanthine. Hypoxanthine + NAD+ + H2O <=> Xanthine + NADH + H+ (R01768, EC 1.17.1.4). Catalysed by xanthine dehydrogenase small subunit: xdhA (KJF94_06025); xanthine dehydrogenase large subunit: xdhB (KJF94_06020).
7) Xanthine <=> Urate. Xanthine + NAD+ + H2O <=> Urate + NADH + H+ (R02103, EC 1.17.1.4). Catalysed by xanthine dehydrogenase small subunit: xdhA; xanthine dehydrogenase large subunit: xdhB.

[UDP-MurNAc biosynthesis, Fru-6P => UDP-MurNAc (module M00995, complete in this genome)]
1) D-Fructose 6-phosphate <=> D-Glucosamine 6-phosphate. Reaction R00768.
2) D-Glucosamine 6-phosphate <=> alpha-D-Glucosamine 1-phosphate. alpha-D-Glucosamine 1-phosphate <=> D-Glucosamine 6-phosphate (R02060, EC 5.4.2.10). Catalysed by phosphoglucosamine mutase: glmM (KJF94_00420).
3) alpha-D-Glucosamine 1-phosphate <=> N-Acetyl-alpha-D-glucosamine 1-phosphate. Acetyl-CoA + alpha-D-Glucosamine 1-phosphate <=> CoA + N-Acetyl-alpha-D-glucosamine 1-phosphate (R05332, EC 2.3.1.157). Catalysed by bifunctional UDP-N-acetylglucosamine pyrophosphorylase / glucosamine-1-phosphate N-acetyltransferase: glmU (KJF94_26475).
4) N-Acetyl-alpha-D-glucosamine 1-phosphate <=> UDP-N-acetyl-alpha-D-glucosamine. UTP + N-Acetyl-alpha-D-glucosamine 1-phosphate <=> Diphosphate + UDP-N-acetyl-alpha-D-glucosamine (R00416, EC 2.7.7.23). Catalysed by bifunctional UDP-N-acetylglucosamine pyrophosphorylase / glucosamine-1-phosphate N-acetyltransferase: glmU.
5) UDP-N-acetyl-alpha-D-glucosamine <=> UDP-N-acetyl-3-(1-carboxyvinyl)-D-glucosamine. Phosphoenolpyruvate + UDP-N-acetyl-alpha-D-glucosamine <=> UDP-N-acetyl-3-(1-carboxyvinyl)-D-glucosamine + Orthophosphate (R00660, EC 2.5.1.7). Catalysed by UDP-N-acetylglucosamine 1-carboxyvinyltransferase: murA (KJF94_01165).
6) UDP-N-acetyl-3-(1-carboxyvinyl)-D-glucosamine <=> UDP-N-acetylmuramate. UDP-N-acetylmuramate + NAD+ <=> UDP-N-acetyl-3-(1-carboxyvinyl)-D-glucosamine + NADH + H+ (R03191, EC 1.3.1.98). Catalysed by UDP-N-acetylmuramate dehydrogenase: murB (KJF94_18925). Alternatively: UDP-N-acetylmuramate + NADP+ <=> UDP-N-acetyl-3-(1-carboxyvinyl)-D-glucosamine + NADPH + H+ (R03192, EC 1.3.1.98). Catalysed by UDP-N-acetylmuramate dehydrogenase: murB.

[Shikimate pathway, phosphoenolpyruvate + erythrose-4P => chorismate (module M00022, complete in this genome)]
1) Phosphoenolpyruvate + D-Erythrose 4-phosphate <=> 2-Dehydro-3-deoxy-D-arabino-heptonate 7-phosphate. Phosphoenolpyruvate + D-Erythrose 4-phosphate + H2O <=> 2-Dehydro-3-deoxy-D-arabino-heptonate 7-phosphate + Orthophosphate (R01826, EC 2.5.1.54). Catalysed by 3-deoxy-7-phosphoheptulonate synthase: KJF94_16225.
2) 2-Dehydro-3-deoxy-D-arabino-heptonate 7-phosphate <=> 3-Dehydroquinate. 2-Dehydro-3-deoxy-D-arabino-heptonate 7-phosphate <=> 3-Dehydroquinate + Orthophosphate (R03083, EC 4.2.3.4). Catalysed by 3-dehydroquinate synthase: aroB (KJF94_28590).
3) 3-Dehydroquinate <=> 3-Dehydroshikimate. 3-Dehydroquinate <=> 3-Dehydroshikimate + H2O (R03084, EC 4.2.1.10). Catalysed by 3-dehydroquinate dehydratase II: aroQ (KJF94_22685), aroQ (KJF94_29750).
4) 3-Dehydroshikimate <=> Shikimate. Reaction R02413.
